Ectocarpus_orthofinder (natJimenez/eukaryo_methods): Urea cycle and metabolism of amino groups
Organism: an organism or community that the file does not name
9 reactions and 7 genes.

reaction | equation | compartment | EC | gene rule | PMID
ornithine carbamoyltransferase | Carbamoyl phosphate + L-Ornithine ⇌ Phosphate + L-Citrulline | cytosol | 2.1.3.3 | CBN76155.1 | -
argininosuccinate synthase | ATP + L-Citrulline + L-Aspartate → AMP + Diphosphate + N(omega)-(L-Arginino)succinate + 2 H+ | cytosol | 6.3.4.5 | CBN78379.1 | -
argininosuccinate lyase | N(omega)-(L-Arginino)succinate ⇌ Fumarate + L-Arginine | cytosol | 4.3.2.1 | CBN77982.1 | -
ornithine carbamoyltransferase, chloroplast | Carbamoyl phosphate + L-Ornithine ⇌ Phosphate + L-Citrulline | chloroplast | 2.1.3.3 | CBN76155.1 | -
ornithine carbamoyltransferase, mitochondrial | Carbamoyl phosphate + L-Ornithine ⇌ Phosphate + L-Citrulline | mitochondria | 2.1.3.3 | CBN76155.1 | -
S-adenosyl-L-methionine carboxy-lyase | S-Adenosyl-L-methionine + H+ → S-Adenosylmethioninamine + CO2 | cytosol | - | CBJ32442.1 and CBJ28070.1 | -
S-adenosylmethioninamine:putrescine 3-aminopropyltransferase | S-Adenosylmethioninamine + Putrescine → 5-Methylthioadenosine + Spermidine + H+ | cytosol | - | CBJ29508.1 | -
methylthioadenosine nucleosidase - adenosylhomocysteine nucleosidase | 5-Methylthioadenosine + H2O → Adenine + 5-Methylthio-D-ribose | cytosol | 3.2.2.16, 3.2.2.9 | CBN75513.1 | -
S-adenosylmethioninamine:putrescine 3-aminopropyltransferase, mitochondria | S-Adenosylmethioninamine + Putrescine → 5-Methylthioadenosine + Spermidine + H+ | mitochondria | 2.5.1.16 | CBJ29508.1 | -

Genes: CBN77982.1, CBN76155.1, CBN78379.1, CBJ32442.1, CBJ28070.1, CBJ29508.1, CBN75513.1